Glycerolipid metabolism in Providencia rettgeri 2 (metagenomic species pangenome msp_0082c)
Subsystem of Gut microbiome atlas model msp_0082c, a genome-scale metabolic model of Providencia rettgeri 2 (metagenomic species pangenome msp_0082c). It holds 11 reactions.
The model file names no subsystems; reactions are grouped by the subsystem or pathway that their identifiers have in BiGG, VMH, KEGG or MetaCyc, so a group may be only a fragment of its pathway.

- NADH + H+ + D-Glyceraldehyde → NAD + Glycerol in the cytosol. Glycerol:NAD+ oxidoreductase (EC 1.1.1.1, 1.1.1.2, 1.1.1.21, 1.1.1.72), no gene assigned.
- ATP + Glycerol → ADP + Glycerol-3-phosphate in the cytosol. ATP:glycerol 3-phosphotransferase (EC 2.7.1.30), no gene assigned.
- Glycerol-3-phosphate + Acyl-CoA → CoA + 1-Acyl-sn-glycerol 3-phosphate in the cytosol. acyl-CoA:sn-glycerol-3-phosphate 1-O-acyltransferase (EC 2.3.1.15), no gene assigned.
- 1-Acyl-sn-glycerol 3-phosphate + Acyl-CoA → CoA + 1,2-diacyl-sn-glycerol 3-phosphate in the cytosol. 1-acylglycerol-3-phosphate O-acyltransferase (EC 2.3.1.51), no gene assigned.
- NADPH + H+ + D-Glyceraldehyde → NADP + Glycerol in the cytosol. Glycerol:NADP+ oxidoreductase (EC 1.1.1.1, 1.1.1.2, 1.1.1.21, 1.1.1.72), no gene assigned.
- Phosphatidylglycerol + Diglucosyl-diacylglycerol ⇌ 1,2-Diacyl-sn-glycerol + Glycerophosphoglycoglycerolipid in the cytosol. Phosphatidylglycerol:membrane-derived-oligosaccharide-D-glucose (EC 2.7.8.20), no gene assigned.
- ATP + 1,2-Diacyl-sn-glycerol → ADP + 1,2-diacyl-sn-glycerol 3-phosphate in the cytosol. ATP:1,2-diacylglycerol 3-phosphotransferase (EC 2.7.1.107), no gene assigned.
- H2O + 1,2-Diacyl-sn-glycerol → Carboxylic acid + H+ + Glyceride in the cytosol. 1,2-Diacyl-sn-glycerol acylhydrolase (EC 3.1.1.3, 3.1.1.79), no gene assigned.
- UDP-glucose + 1,2-Diacyl-sn-glycerol ⇌ UDP + Glcbeta1->3acyl2Gro in the cytosol. UDPglucose:1,2-diacylglycerol 3-D-glucosyltransferase (EC 2.4.1.157), no gene assigned.
- UDP-6-sulfoquinovose + 1,2-Diacyl-sn-glycerol ⇌ UDP + SQDG in the cytosol. UDP-sulfoquinovose:diacylglycerol alpha-D-sulfoquinovosyltransferase (EC 2.4.1.-), no gene assigned.
- H2O + DGDG → Galactose + MGDG in the cytosol. Digalactosyl-diacylglycerol galactohydrolase (EC 3.2.1.22), no gene assigned.